One subsystem of AGORA2 Clostridium perfringens str 13, a genome-scale metabolic model of Clostridium perfringens str 13, version 2.01: 10 reactions and 17 genes.

1. ATP:1D-Myo-Inositol-1, 3, 4, 6-Tetrakisphosphate 5-Phosphotransferase, EC 2.7.1.140
   ATP + myo-inositol 1,3,4,6-tetrakisphosphate(8-) -> ADP + H+ + myo-inositol 1,3,4,5,6-pentakisphosphate(10-)  (cytosol)
   Genes: CPE_RS02045 or I6G60_RS14815 [WP_011009744.1]

2. myo-Inositol-hexakisphosphate 6-phosphohydrolase
   H2O + myo-inositol hexakisphosphate(12-) <-> myo-inositol 1,3,4,5,6-pentakisphosphate(10-) + phosphate  (cytosol)
   Genes: WP_011009703.1 or CPE_RS10545 or CPE_RS06190 or CPE_RS01625

3. inositol 2 dehydrogenase, EC 1.1.1.18
   myo-inositol + NAD+ -> 2-Inosose + H+ + NADH  (cytosol)
   Genes: (CPE_RS00840 or WP_003470049.1) or iolG [WP_003459931.1]

4. 2-Inosose dehydratase, EC 4.2.1.44
   2-Inosose -> D-2,3-Diketo 4-deoxy-epi-inositol + H2O  (cytosol)
   Genes: CPE_RS00830

5. D-2,3-Diketo 4-deoxy-epi-inositol dehydratase, EC 3.7.1
   D-2,3-Diketo 4-deoxy-epi-inositol + H2O -> 2-deoxy-5-keto-D-gluconic acid + H+  (cytosol)
   Genes: CPE_RS00820

6. 5-deoxy-glucuronate isomerase (EC 5.3.1.-), EC 5.3.1.30
   5-Deoxy glucuronic acid <-> 2-deoxy-5-keto-D-gluconic acid  (cytosol)
   Genes: CPE_RS00815 or I6G60_RS01045 [WP_003448549.1]

7. 2-Deoxy-5-Keto-D-gluconate kinase, EC 2.7.1.92
   ATP + 2-deoxy-5-keto-D-gluconic acid -> ADP + 6-phosphonato-5-dehydro-2-deoxy-D-gluconate(3-) + H+  (cytosol)
   Genes: CPE_RS00810 and (CPE_RS00815 or I6G60_RS01045 [WP_003448549.1])

8. 2-Deoxy-5-keto-D-gluconate 6-phosphate aldolase, EC 4.1.2.29
   6-phosphonato-5-dehydro-2-deoxy-D-gluconate(3-) -> Dihydroxyacetone phosphate + 3-oxopropanoate  (cytosol)
   Genes: CPE_RS00805

9. D-2,3-Dikety 4-deoxy-epi-inisitol dehydratase, EC 3.7.1.22
   D-2,3-Diketo 4-deoxy-epi-inositol + H2O -> 5-Deoxy glucuronic acid + H+  (cytosol)
   Genes: CPE_RS00820 or CPE_RS06415

10. ATP:1-phosphatidyl-1D-myo-inositol-4-phosphate 5-phosphotransferase
   ATP + 1-phosphatidyl-1D-myo-inositol 4-phosphate(3-) <-> ADP + H+ + phosphatidylinositol 4,5-bisphosphate  (cytosol)
   Genes: WP_011009981.1

Genes: CPE_RS00830, CPE_RS00815, I6G60_RS01045, CPE_RS00810, CPE_RS00805, CPE_RS00820, CPE_RS06415, CPE_RS02045, I6G60_RS14815, CPE_RS00840, WP_003470049.1, iolG, WP_011009703.1, CPE_RS10545, CPE_RS06190, CPE_RS01625, WP_011009981.1

Subsystem: Inositol phosphate metabolism